# Tyrosine metabolism - Mycobacterium sp. JS623
KEGG pathway msa00350
Organism: Mycobacterium sp. JS623 (Prokaryotes > Bacteria > Actinomycetota > Mycobacterium)
Genes are placed on KEGG's reference pathway by orthology. The organism may not use every step.
Class: Metabolism > Amino acid metabolism

## Reactions
L-Tyrosine <=> 3-(4-Hydroxyphenyl)pyruvate. L-Tyrosine + 2-Oxoglutarate <=> 3-(4-Hydroxyphenyl)pyruvate + L-Glutamate (R00734, EC 2.6.1.9). Catalysed by histidinol-phosphate aminotransferase: Mycsm_06157, Mycsm_01057, Mycsm_02969.
Homogentisate => 4-Maleylacetoacetate. Homogentisate + Oxygen <=> 4-Maleylacetoacetate (R02519, EC 1.13.11.5). Catalysed by homogentisate 1,2-dioxygenase: Mycsm_01559.
3,4-Dihydroxy-L-phenylalanine => Dopamine. 3,4-Dihydroxy-L-phenylalanine <=> Dopamine + CO2 (R02080, EC 4.1.1.28). Catalysed by aromatic-L-amino-acid/L-tryptophan decarboxylase: Mycsm_03421.
3,4-Dihydroxyphenylacetaldehyde => 3,4-Dihydroxyphenylacetate. 3,4-Dihydroxyphenylacetaldehyde + NAD+ + H2O <=> 3,4-Dihydroxyphenylacetate + NADH + H+ (R03300, EC 1.2.1.39). Catalysed by phenylacetaldehyde dehydrogenase: Mycsm_05414.
3,4-Dihydroxyphenylacetate => Homovanillate. S-Adenosyl-L-methionine + 3,4-Dihydroxyphenylacetate <=> S-Adenosyl-L-homocysteine + Homovanillate (R03304, EC 2.1.1.6). Catalysed by catechol O-methyltransferase: Mycsm_03119, Mycsm_00623.
L-Tyrosine => Tyramine. L-Tyrosine <=> Tyramine + CO2 (R00736, EC 4.1.1.28). Catalysed by aromatic-L-amino-acid/L-tryptophan decarboxylase: Mycsm_03421.
Tyramine => 4-Hydroxyphenylacetaldehyde. Tyramine + H2O + Oxygen <=> 4-Hydroxyphenylacetaldehyde + Ammonia + Hydrogen peroxide (R02382, EC 1.4.3.21, 1.4.3.4). Catalysed by monoamine oxidase: Mycsm_06308, Mycsm_01520, Mycsm_05788; primary-amine oxidase: Mycsm_05412, Mycsm_02367, Mycsm_03689.
4-Hydroxyphenylacetaldehyde <=> 4-Hydroxyphenylacetate. 4-Hydroxyphenylacetaldehyde + NAD+ + H2O <=> 4-Hydroxyphenylacetate + NADH + H+ (R02695, EC 1.2.1.39). Catalysed by phenylacetaldehyde dehydrogenase: Mycsm_05414.
2,5-Dihydroxybenzoate => Maleylpyruvate. 2,5-Dihydroxybenzoate + Oxygen <=> Maleylpyruvate (R02656, EC 1.13.11.4). Catalysed by gentisate 1,2-dioxygenase: Mycsm_01818.
4-Hydroxyphenylacetaldehyde => 4-Hydroxyphenylethanol. 4-Hydroxyphenylethanol + NAD+ <=> 4-Hydroxyphenylacetaldehyde + NADH + H+ (R04304, EC 1.1.1.90). Catalysed by aryl-alcohol dehydrogenase: Mycsm_04695.
Succinate semialdehyde => Succinate. Succinate semialdehyde + NAD+ + H2O <=> Succinate + NADH + H+ (R00713, EC 1.2.1.16). Catalysed by succinate-semialdehyde dehydrogenase / glutarate-semialdehyde dehydrogenase: Mycsm_05295, Mycsm_01926.
Succinate semialdehyde => Succinate. Succinate semialdehyde + NADP+ + H2O <=> Succinate + NADPH + H+ (R00714, EC 1.2.1.16, 1.2.1.79). Catalysed by succinate-semialdehyde dehydrogenase / glutarate-semialdehyde dehydrogenase: Mycsm_05295, Mycsm_01926.
Dopamine => 3,4-Dihydroxyphenylacetaldehyde. Dopamine + H2O + Oxygen <=> 3,4-Dihydroxyphenylacetaldehyde + Ammonia + Hydrogen peroxide (R04300, EC 1.4.3.21, 1.4.3.4). Catalysed by monoamine oxidase: Mycsm_06308, Mycsm_01520, Mycsm_05788; primary-amine oxidase: Mycsm_05412, Mycsm_02367, Mycsm_03689.
Dopamine => 3-Methoxytyramine. S-Adenosyl-L-methionine + Dopamine <=> S-Adenosyl-L-homocysteine + 3-Methoxytyramine (R04301, EC 2.1.1.6). Catalysed by catechol O-methyltransferase: Mycsm_03119, Mycsm_00623.
3-Methoxytyramine => 3-Methoxy-4-hydroxyphenylacetaldehyde. 3-Methoxytyramine + H2O + Oxygen <=> 3-Methoxy-4-hydroxyphenylacetaldehyde + Hydrogen peroxide + Ammonia (R04890, EC 1.4.3.4). Catalysed by monoamine oxidase: Mycsm_06308, Mycsm_01520, Mycsm_05788.
L-Noradrenaline => 3,4-Dihydroxymandelaldehyde. L-Noradrenaline + H2O + Oxygen <=> 3,4-Dihydroxymandelaldehyde + Ammonia + Hydrogen peroxide (R02532, EC 1.4.3.4). Catalysed by monoamine oxidase: Mycsm_06308, Mycsm_01520, Mycsm_05788.
3,4-Dihydroxymandelate <=> 3-Methoxy-4-hydroxymandelate. S-Adenosyl-L-methionine + 3,4-Dihydroxymandelate <=> S-Adenosyl-L-homocysteine + 3-Methoxy-4-hydroxymandelate (R04887, EC 2.1.1.6). Catalysed by catechol O-methyltransferase: Mycsm_03119, Mycsm_00623.
L-Noradrenaline => L-Normetanephrine. S-Adenosyl-L-methionine + L-Noradrenaline <=> S-Adenosyl-L-homocysteine + L-Normetanephrine (R02534, EC 2.1.1.6). Catalysed by catechol O-methyltransferase: Mycsm_03119, Mycsm_00623.
L-Normetanephrine => 3-Methoxy-4-hydroxyphenylglycolaldehyde. L-Normetanephrine + H2O + Oxygen <=> 3-Methoxy-4-hydroxyphenylglycolaldehyde + Ammonia + Hydrogen peroxide (R04893, EC 1.4.3.4). Catalysed by monoamine oxidase: Mycsm_06308, Mycsm_01520, Mycsm_05788.
L-Adrenaline => 3,4-Dihydroxymandelaldehyde. L-Adrenaline + H2O + Oxygen <=> 3,4-Dihydroxymandelaldehyde + Methylamine + Hydrogen peroxide (R02919, EC 1.4.3.4). Catalysed by monoamine oxidase: Mycsm_06308, Mycsm_01520, Mycsm_05788.
L-Adrenaline => L-Metanephrine. S-Adenosyl-L-methionine + L-Adrenaline <=> S-Adenosyl-L-homocysteine + L-Metanephrine (R02920, EC 2.1.1.6). Catalysed by catechol O-methyltransferase: Mycsm_03119, Mycsm_00623.
L-Metanephrine => 3-Methoxy-4-hydroxyphenylglycolaldehyde. L-Metanephrine + H2O + Oxygen <=> 3-Methoxy-4-hydroxyphenylglycolaldehyde + Hydrogen peroxide + Methylamine (R04894, EC 1.4.3.4). Catalysed by monoamine oxidase: Mycsm_06308, Mycsm_01520, Mycsm_05788.
3,4-Dihydroxyphenylethyleneglycol <=> 3,4-Dihydroxymandelaldehyde. 3,4-Dihydroxyphenylethyleneglycol + NAD+ <=> 3,4-Dihydroxymandelaldehyde + NADH + H+ (R04880, EC 1.1.1.1). Catalysed by S-(hydroxymethyl)glutathione dehydrogenase / alcohol dehydrogenase: Mycsm_05684, Mycsm_00104; alcohol dehydrogenase, propanol-preferring: Mycsm_03293, Mycsm_01089.
3,4-Dihydroxyphenylethyleneglycol => 3-Methoxy-4-hydroxyphenylethyleneglycol. S-Adenosyl-L-methionine + 3,4-Dihydroxyphenylethyleneglycol <=> S-Adenosyl-L-homocysteine + 3-Methoxy-4-hydroxyphenylethyleneglycol (R04881, EC 2.1.1.6). Catalysed by catechol O-methyltransferase: Mycsm_03119, Mycsm_00623.
